Transport in Saccharomyces cerevisiae S288C
Subsystem of cerevisiaeMod1a (notblank/Sacaromises-B-and-C), a genome-scale metabolic model of Saccharomyces cerevisiae S288C. It holds 29 reactions and 28 genes.
The model file names no subsystems; reactions are grouped by the subsystem or pathway that their identifiers have in BiGG, VMH, KEGG or MetaCyc, so a group may be only a fragment of its pathway.

1. Adenosine transport in via proton symport
   Adenosine [extracellular space] + H+ [extracellular space] → Adenosine [cytosol] + H+ [cytosol]
   Genes: FUN26 [YAL022C]

2. L asparagine reversible transport via proton symport
   L-Asparagine [extracellular space] + H+ [extracellular space] ⇌ L-Asparagine [cytosol] + H+ [cytosol]
   Genes: GAP1 [YKR039W] or AGP1 [YCL025C] or GNP1 [YDR508C] or DIP5 [YPL265W]

3. L aspartate reversible transport via proton symport
   L-Aspartate [extracellular space] + H+ [extracellular space] ⇌ L-Aspartate [cytosol] + H+ [cytosol]
   Genes: AGP3 [YFL055W] or GAP1 [YKR039W] or DIP5 [YPL265W]

4. R R  butanediol transport
   R R 2 3 Butanediol [cytosol] ⇌ R R 2 3 Butanediol [extracellular space]

5. Cytosine transport in via proton symport
   Cytosine [extracellular space] + H+ [extracellular space] → Cytosine [cytosol] + H+ [cytosol]
   Genes: FCY2 [YER056C] or FCY21 [YER060W] or FCY22 [YER060W_A] or TPN1 [YGL186C]

6. Cytidine transport in via proton symport
   Cytidine [extracellular space] + H+ [extracellular space] → Cytidine [cytosol] + H+ [cytosol]
   Genes: FUN26 [YAL022C]

7. Fumarate reversible transport via symport
   Fumarate [extracellular space] + H+ [extracellular space] ⇌ Fumarate [cytosol] + H+ [cytosol]

8. D galactose transport in via proton symport
   D-Galactose [extracellular space] + H+ [extracellular space] → D-Galactose [cytosol] + H+ [cytosol]
   Genes: GAL2 [YLR081W] or HXT10 [YFL011W] or HXT11 [YOL156W] or HXT14 [YNL318C] or HXT9 [YJL219W] or STL1 [YDR536W]

9. L glutamate transport via proton symport  reversible
   L-Glutamate [extracellular space] + H+ [extracellular space] ⇌ L-Glutamate [cytosol] + H+ [cytosol]
   Genes: AGP3 [YFL055W] or STL1 [YDR536W] or GAP1 [YKR039W] or AGP1 [YCL025C] or DIP5 [YPL265W]

10. L histidine reversible transport via proton symport
   H+ [extracellular space] + L-Histidine [extracellular space] ⇌ H+ [cytosol] + L-Histidine [cytosol]
   Genes: HIP1 [YGR191W] or GAP1 [YKR039W] or AGP1 [YCL025C] or TAT1 [YBR069C]

11. Indoleacetaldehyde transport  extracellular
   Indole 3 acetaldehyde [cytosol] ⇌ Indole 3 acetaldehyde [extracellular space]

12. L isoleucine reversible transport via proton symport
   H+ [extracellular space] + L-Isoleucine [extracellular space] ⇌ H+ [cytosol] + L-Isoleucine [cytosol]
   Genes: TAT1 [YBR069C] or GAP1 [YKR039W] or AGP1 [YCL025C] or BAP2 [YBR068C] or BAP3 [YDR046C]

13. Inositol transport in via proton symport
   H+ [extracellular space] + Myo-Inositol [extracellular space] → H+ [cytosol] + Myo-Inositol [cytosol]
   Genes: ITR1 [YDR497C] or ITR2 [YOL103W]

14. Inosine transport in via proton symport
   H+ [extracellular space] + Inosine [extracellular space] → H+ [cytosol] + Inosine [cytosol]

15. L leucine reversible transport via proton symport
   H+ [extracellular space] + L-Leucine [extracellular space] ⇌ H+ [cytosol] + L-Leucine [cytosol]
   Genes: TAT1 [YBR069C] or GAP1 [YKR039W] or AGP1 [YCL025C] or BAP2 [YBR068C] or BAP3 [YDR046C] or GNP1 [YDR508C]

16. L malate reversible transport via proton symport
   H+ [extracellular space] + L-Malate [extracellular space] ⇌ H+ [cytosol] + L-Malate [cytosol]

17. L phenylalanine reversible transport via proton symport
   H+ [extracellular space] + L-Phenylalanine [extracellular space] ⇌ H+ [cytosol] + L-Phenylalanine [cytosol]
   Genes: GAP1 [YKR039W] or AGP1 [YCL025C] or TAT2 [YOL020W] or BAP2 [YBR068C] or BAP3 [YDR046C]

18. Riboflavin transport in via proton symport
   H+ [extracellular space] + Riboflavin [extracellular space] → H+ [cytosol] + Riboflavin [cytosol]

19. L serine reversible transport via proton symport
   H+ [extracellular space] + L-Serine [extracellular space] ⇌ H+ [cytosol] + L-Serine [cytosol]
   Genes: AGP3 [YFL055W] or AGP1 [YCL025C] or GNP1 [YDR508C] or GAP1 [YKR039W] or DIP5 [YPL265W]

20. Thymidine transport in via proton symport
   H+ [extracellular space] + Thymidine [extracellular space] → H+ [cytosol] + Thymidine [cytosol]

21. L threonine reversible transport via proton symport
   H+ [extracellular space] + L-Threonine [extracellular space] ⇌ H+ [cytosol] + L-Threonine [cytosol]
   Genes: GAP1 [YKR039W] or TAT1 [YBR069C] or AGP1 [YCL025C] or GNP1 [YDR508C]

22. L tryptophan reversible transport via proton symport
   H+ [extracellular space] + L-Tryptophan [extracellular space] ⇌ H+ [cytosol] + L-Tryptophan [cytosol]
   Genes: TAT1 [YBR069C] or GAP1 [YKR039W] or TAT2 [YOL020W] or BAP2 [YBR068C] or BAP3 [YDR046C]

23. L tyrosine reversible transport via proton symport
   H+ [extracellular space] + L-Tyrosine [extracellular space] ⇌ H+ [cytosol] + L-Tyrosine [cytosol]
   Genes: TAT1 [YBR069C] or GAP1 [YKR039W] or AGP1 [YCL025C] or BAP2 [YBR068C] or TAT2 [YOL020W] or BAP3 [YDR046C] or AGP1 [YCL025C]

24. Uracil transport in via proton symport
   H+ [extracellular space] + Uracil [extracellular space] → H+ [cytosol] + Uracil [cytosol]
   Genes: FUR4 [YBR021W]

25. L valine reversible transport via proton symport
   H+ [extracellular space] + L-Valine [extracellular space] ⇌ H+ [cytosol] + L-Valine [cytosol]
   Genes: GAP1 [YKR039W] or AGP1 [YCL025C] or BAP3 [YDR046C] or TAT1 [YBR069C] or BAP2 [YBR068C]

26. 3-hydroxyacyl-CoA dehydrogenase [EC:1.1.1.35]
   Acetoacetyl-CoA + H+ + NADH ⇌ (R)-3-Hydroxybutyryl-CoA + NAD+  (cytosol)
   Genes: phaBAv

27. (R)-specific enoyl-CoA hydratase (EC 4.2.1.119)
   (R)-3-Hydroxybutyryl-CoA ⇌ Crotonoyl-CoA + H2O  (cytosol)
   Genes: phaJ

28. trans-2-enoyl-CoA reductase (NAD+) (EC1.3.1.44)
   Crotonoyl-CoA + H+ + NADH ⇌ Butanoyl-CoA + NAD+  (cytosol)
   Genes: Ter

29. acyl-CoA hydrolase (EC 3.1.2.20)
   Butanoyl-CoA + H2O ⇌ Butyrate (n-C4:0) + CoA + H+  (cytosol)
   Genes: TesB

Genes: FUN26, GAP1, AGP1, GNP1, DIP5, AGP3, FCY2, FCY21, FCY22, TPN1, GAL2, HXT10, HXT11, HXT14, HXT9, STL1, HIP1, TAT1, BAP2, BAP3, ITR1, ITR2, TAT2, FUR4, phaBAv, phaJ, Ter, TesB